AGORA2 Escherichia coli MP020980 1: Terpenoid backbone biosynthesis
Organism: Escherichia coli MP020980 1
20 reactions and 16 genes.

- Glyceraldehyde 3-phosphate + proton + Pyruvate → Carbon dioxide + 1-deoxy-D-xylulose 5-phosphate in the cytosol. 1-deoxy-D-xylulose 5-phosphate synthase (EC 4.1.3.37), encoded by 1125638.3.954.peg. MetaNetX MNXR55306.
- 1-deoxy-D-xylulose 5-phosphate + proton + Nicotinamide adenine dinucleotide phosphate - reduced ⇌ 2-C-methyl-D-erythritol 4-phosphate + Nicotinamide adenine dinucleotide phosphate in the cytosol. 1-deoxy-D-xylulose reductoisomerase, reversible (EC 1.1.1.267), encoded by ECMP0209801_RS03490 or WP_001501037.1. MetaNetX MNXR1818.
- 2-C-methyl-D-erythritol 4-phosphate + CTP + proton → 4-(cytidine 5-diphospho)-2-C-methyl-D-erythritol + Diphosphate in the cytosol. 2-C-methyl-D-erythritol 4-phosphate cytidylyltransferase (EC 2.7.7.60), encoded by WP_000246138.1 or ECMP0209801_RS17550. MetaNetX MNXR69431.
- 4-(cytidine 5-diphospho)-2-C-methyl-D-erythritol + ATP → 2-phospho-4-(cytidine 5-diphospho)-2-C-methyl-D-erythritol + ADP + proton in the cytosol. 4-(cytidine 5-diphospho)-2-C-methyl-D-erythritol kinase (EC 2.7.1.148), encoded by ECMP0209801_RS09355. MetaNetX MNXR1102.
- 2-phospho-4-(cytidine 5-diphospho)-2-C-methyl-D-erythritol → 2-C-methyl-D-erythritol 2,4-cyclodiphosphate + CMP in the cytosol. 2-C-methyl-D-erythritol 2,4-cyclodiphosphate synthase (EC 4.6.1.12), encoded by ECMP0209801_RS17545 or WP_001402449.1. MetaNetX MNXR3474.
- 2-C-methyl-D-erythritol 2,4-cyclodiphosphate + Nicotinamide adenine dinucleotide - reduced → 1-hydroxy-2-methyl-2-(E)-butenyl 4-diphosphate + Water + Nicotinamide adenine dinucleotide in the cytosol. 2C-methyl-D-erythritol 2,4 cyclodiphosphate dehydratase (EC 1.17.7.1), encoded by ECMP0209801_RS16510. MetaNetX MNXR55700.
- 1-hydroxy-2-methyl-2-(E)-butenyl 4-diphosphate + proton + Nicotinamide adenine dinucleotide - reduced → Dimethylallyl diphosphate + Water + Nicotinamide adenine dinucleotide in the cytosol. 1-hydroxy-2-methyl-2-(E)-butenyl 4-diphosphate reductase (dmpp) (EC 1.17.1.2), encoded by WP_001166395.1 or ECMP0209801_RS02765. MetaNetX MNXR68731.
- Aspulvinone E + 2 Dimethylallyl diphosphate ⇌ Aspulvinone H + 2 Diphosphate in the cytosol. Dimethylallyl-diphosphate:aspulvinone-E dimethylallyltransferase, encoded by ECMP0209801_RS26045.
- 1-hydroxy-2-methyl-2-(E)-butenyl 4-diphosphate + proton + Nicotinamide adenine dinucleotide phosphate - reduced ⇌ Dimethylallyl diphosphate + Water + Nicotinamide adenine dinucleotide phosphate in the cytosol. 4-hydroxy-3-methylbut-2-enyl diphosphate reductase (NADP), reversible (EC 1.17.1.2), encoded by WP_001166395.1 or ECMP0209801_RS02765. MetaNetX MNXR71767.
- Dimethylallyl diphosphate + Leachianone G ⇌ Diphosphate + Sophoraflavanone G in the cytosol. dimethylallyl-diphosphate:leachianone-G 2-dimethylallyltransferase, encoded by ECMP0209801_RS26810.
- Dimethylallyl diphosphate + Naringenin ⇌ Flavaprenin + Diphosphate in the cytosol. dimethylallyl-diphosphate:naringenin 8-dimethylallyltransferase, encoded by ECMP0209801_RS25320.
- 1-hydroxy-2-methyl-2-(E)-butenyl 4-diphosphate + proton + Nicotinamide adenine dinucleotide - reduced → Water + Isopentenyl diphosphate + Nicotinamide adenine dinucleotide in the cytosol. 1-hydroxy-2-methyl-2-(E)-butenyl 4-diphosphate reductase (ipdp) (EC 1.17.1.2), encoded by WP_001166395.1 or ECMP0209801_RS02765. MetaNetX MNXR55660.
- 2-trans,6-trans,10-trans-geranylgeranyl diphosphate(3-) + Isopentenyl diphosphate → all-trans-Pentaprenyl diphosphate + Diphosphate in the cytosol. geranylgeranyltranstransferase (EC 2.5.1.81), encoded by ECMP0209801_RS20470. MetaNetX MNXR71442.
- Isopentenyl diphosphate + all-trans-Pentaprenyl diphosphate → all-trans-Hexaprenyl diphosphate + Diphosphate in the cytosol. trans-pentaprenyltranstransferase (EC 2.5.1.90), encoded by ECMP0209801_RS20470. MetaNetX MNXR74519.
- all-trans-Hexaprenyl diphosphate + Isopentenyl diphosphate → all-trans-Heptaprenyl diphosphate + Diphosphate in the cytosol. trans-hexaprenyltranstransferase (EC 2.5.1.30), encoded by ECMP0209801_RS20470. MetaNetX MNXR69238.
- all-trans-Heptaprenyl diphosphate + Isopentenyl diphosphate → all-trans-Octaprenyl diphosphate + Diphosphate in the cytosol. all-trans-Heptaprenyltransferase (EC 2.5.1.90), encoded by ECMP0209801_RS20470. MetaNetX MNXR74518.
- Farnesyl diphosphate + 4 Isopentenyl diphosphate → all-trans-Heptaprenyl diphosphate + 4 Diphosphate in the cytosol. prenyl transferase (EC 2.5.1.30), no gene assigned.
- 1-hydroxy-2-methyl-2-(E)-butenyl 4-diphosphate + proton + Nicotinamide adenine dinucleotide phosphate - reduced → Water + Isopentenyl diphosphate + Nicotinamide adenine dinucleotide phosphate in the cytosol. isopentenyl-diphosphateNAD(P)+ oxidoreductase (EC 1.17.1.2), encoded by ECMP0209801_RS02765 or WP_001166395.1. MetaNetX MNXR57060.
- Water + O2 + Prenyl-L-cysteine → L-cysteine + Hydrogen peroxide + Prenal in the cytosol. S-prenyl-L-cysteine:oxygen oxidoreductase, encoded by WP_001402800.1.
- 4-hydroxybenzoate + all-trans-Nonaprenyl diphosphate; solanesyl diphosphate ⇌ Nonaprenyl-4-hydroxybenzoate + Diphosphate in the cytosol. solanesyl-diphosphate:4-hydroxybenzoate nonaprenyltransferase, encoded by ECMP0209801_RS26045.

Genes: ECMP0209801_RS09355, ECMP0209801_RS26045, WP_001166395.1, ECMP0209801_RS02765, ECMP0209801_RS03490, WP_001501037.1, 1125638.3.954.peg, ECMP0209801_RS20470, ECMP0209801_RS26810, ECMP0209801_RS16510, ECMP0209801_RS17545, WP_001402449.1, WP_000246138.1, ECMP0209801_RS17550, ECMP0209801_RS25320, WP_001402800.1